One subsystem of SRR9205822.asm1 (Gibbons-Lab/2021_microbiome_course_data), a genome-scale metabolic model of an organism or community that the file does not name: 4 reactions and 6 genes.
The model file names no subsystems; reactions are grouped by the subsystem or pathway that their identifiers have in BiGG, VMH, KEGG or MetaCyc, so a group may be only a fragment of its pathway.

1. Beta-glucosidase, EC 3.2.1.21, 3.2.1.74
   Cellobiose + H2O <-> 2 D-Glucose  (cytosol)
   Genes: k141_63_39 or k141_68_38

2. Beta-glucoside kinase
   ATP + Cellobiose + H2O -> ADP + D-Glucose 6-phosphate + D-Glucose + H+  (cytosol)
   Genes: k141_95_216

3. Alpha glucosidase, EC 3.2.1.20
   H2O + Maltose -> 2 D-Glucose  (cytosol)
   Genes: k141_12_85 or k141_78_46

4. Maltose phosphorylase, EC 2.4.1.8
   Maltose + Phosphate -> Beta D Glucose 1 phosphate + D-Glucose  (cytosol)
   Genes: k141_78_32

Subsystem: Starch and sucrose metabolism